One subsystem of SRR9275333.asm1 (Gibbons-Lab/2021_microbiome_course_data), a genome-scale metabolic model of an organism or community that the file does not name: 13 reactions and 18 genes.
The model file names no subsystems; reactions are grouped by the subsystem or pathway that their identifiers have in BiGG, VMH, KEGG or MetaCyc, so a group may be only a fragment of its pathway.

- ADP [cytosol] + 4 H+ [periplasm] + Phosphate [cytosol] <-> ATP [cytosol] + H2O [cytosol] + 3 H+ [cytosol]. ATP synthase (four protons for one ATP) (periplasm) (EC 3.6.3.14), encoded by (k141_34_101 and k141_34_102 and k141_34_103) or (k141_34_101 and k141_34_103 and k141_34_97) or (k141_34_101 and k141_34_102 and k141_34_103 and k141_34_97).
- ATP [cytosol] + Calcium [extracellular space] + H2O [cytosol] -> ADP [cytosol] + Calcium [cytosol] + H+ [cytosol] + Phosphate [cytosol]. Calcium transport via ABC system (EC 3.6.3.8), encoded by k141_60_77 or k141_69_289.
- 2 H+ [cytosol] + Menaquinol 8 [cytosol] + 0.5 O2 [cytosol] -> H2O [cytosol] + 2 H+ [periplasm] + Menaquinone 8 [cytosol]. Cytochrome oxidase bd (menaquinol-8: 2 protons) (periplasm), encoded by k141_28_16 and k141_3_60.
- H+ + NADH + Ubiquinone-8 -> NAD+ + Ubiquinol-8 in the cytosol. NADH dehydrogenase (ubiquinone-8 ), encoded by k141_87_23.
- H+ + NADPH + Ubiquinone-8 -> NADP+ + Ubiquinol-8 in the cytosol. NADPH Quinone Reductase (Ubiquinone-8), encoded by k141_87_23.
- NAD+ + NADPH -> NADH + NADP+ in the cytosol. NAD transhydrogenase (EC 1.6.1.1, 1.6.1.2, 1.6.1.3), encoded by k141_75_78 or (k141_75_78 and k141_75_80) or (k141_75_78 and k141_75_79 and k141_75_80).
- ATP + Phosphate -> ADP + Diphosphate in the cytosol. Polyphosphate kinase, encoded by k141_59_31 or k141_87_108.
- ATP + Diphosphate -> ADP + Inorganic triphosphate in the cytosol. Polyphosphate kinase, encoded by k141_59_31 or k141_87_108.
- FADH2 + Ubiquinone-8 -> FAD + Ubiquinol-8 in the cytosol. Succinate dehyrdogenase, encoded by k141_76_27.
- Ubiquinone-8 + Succinate -> Fumarate + Ubiquinol-8 in the cytosol. Succinate dehydrogenase (irreversible), encoded by k141_76_27.
- Ubiquinol-8 [cytosol] + Tetrathionate [periplasm] -> 2 H+ [periplasm] + Ubiquinone-8 [cytosol] + 2 Thiosulfate [periplasm]. Tetrathionate Dehydrogenase ubiquinone 8  periplasm, no gene assigned.
- 2 H+ [periplasm] + NADH [cytosol] + NADP+ [cytosol] -> 2 H+ [cytosol] + NAD+ [cytosol] + NADPH [cytosol]. NAD(P) transhydrogenase (periplasm) (EC 1.6.1.1), encoded by k141_75_78 and k141_75_80.
- H+ + NADPH + Oxidized thioredoxin -> NADP+ + Reduced thioredoxin in the cytosol. Thioredoxin reductase (NADPH) (EC 1.6.4.5, 1.8.1.9), encoded by k141_56_45 or k141_69_228 or k141_69_260 or (k141_56_45 and k141_69_260).

Subsystem: Oxidative Phosphorylation